Metabolic pathways - Diprion similis (part 2 of 8)
KEGG pathway dsm01100
Organism: Diprion similis (Eukaryotes > Animals > Insects > Hymenoptera)
Projected from a reference pathway through KEGG orthologs, so not all of it need apply to this organism.

## De novo purine biosynthesis, PRPP + glutamine => IMP (module M00048, complete in this genome)
(8) 1-(5-Phospho-D-ribosyl)-5-amino-4-imidazolecarboxylate <=> 1-(5'-Phosphoribosyl)-5-amino-4-(N-succinocarboxamide)-imidazole. ATP + 1-(5-Phospho-D-ribosyl)-5-amino-4-imidazolecarboxylate + L-Aspartate <=> ADP + Orthophosphate + 1-(5'-Phosphoribosyl)-5-amino-4-(N-succinocarboxamide)-imidazole (R04591, EC 6.3.2.6). Catalysed by phosphoribosylaminoimidazole carboxylase / phosphoribosylaminoimidazole-succinocarboxamide synthase: Paics.
(9) 1-(5'-Phosphoribosyl)-5-amino-4-(N-succinocarboxamide)-imidazole <=> 1-(5'-Phosphoribosyl)-5-amino-4-imidazolecarboxamide. 1-(5'-Phosphoribosyl)-5-amino-4-(N-succinocarboxamide)-imidazole <=> Fumarate + 1-(5'-Phosphoribosyl)-5-amino-4-imidazolecarboxamide (R04559, EC 4.3.2.2). Catalysed by adenylosuccinate lyase: Adsl (124405808).
(10) 1-(5'-Phosphoribosyl)-5-amino-4-imidazolecarboxamide <=> 1-(5'-Phosphoribosyl)-5-formamido-4-imidazolecarboxamide. 10-Formyltetrahydrofolate + 1-(5'-Phosphoribosyl)-5-amino-4-imidazolecarboxamide <=> Tetrahydrofolate + 1-(5'-Phosphoribosyl)-5-formamido-4-imidazolecarboxamide (R04560, EC 2.1.2.3). Catalysed by phosphoribosylaminoimidazolecarboxamide formyltransferase / IMP cyclohydrolase: 124407297.
(11) 1-(5'-Phosphoribosyl)-5-formamido-4-imidazolecarboxamide <=> IMP. IMP + H2O <=> 1-(5'-Phosphoribosyl)-5-formamido-4-imidazolecarboxamide (R01127, EC 3.5.4.10). Catalysed by phosphoribosylaminoimidazolecarboxamide formyltransferase / IMP cyclohydrolase: 124407297.

## Leucine degradation, leucine => acetoacetate + acetyl-CoA (module M00036, complete in this genome)
(1) L-Leucine <=> 4-Methyl-2-oxopentanoate. L-Leucine + 2-Oxoglutarate <=> 4-Methyl-2-oxopentanoate + L-Glutamate (R01090, EC 2.6.1.42). Catalysed by branched-chain amino acid aminotransferase: Bcat (124412668).
(2) 4-Methyl-2-oxopentanoate + Enzyme N6-(lipoyl)lysine => [Dihydrolipoyllysine-residue (2-methylpropanoyl)transferase] S-(3-methylbutanoyl)dihydrolipoyllysine. 4-Methyl-2-oxopentanoate + Thiamin diphosphate <=> 3-Methyl-1-hydroxybutyl-ThPP + CO2 (R07601, EC 1.2.4.4). Catalysed by 2-oxoisovalerate dehydrogenase E1 component subunit alpha: BckdhA (124409502); 2-oxoisovalerate dehydrogenase E1 component subunit beta: BckdhB (124416450). Then: 3-Methyl-1-hydroxybutyl-ThPP + Enzyme N6-(lipoyl)lysine <=> [Dihydrolipoyllysine-residue (2-methylpropanoyl)transferase] S-(3-methylbutanoyl)dihydrolipoyllysine + Thiamin diphosphate (R07602, EC 1.2.4.4). Catalysed by 2-oxoisovalerate dehydrogenase E1 component subunit alpha: BckdhA; 2-oxoisovalerate dehydrogenase E1 component subunit beta: BckdhB.
(3) [Dihydrolipoyllysine-residue (2-methylpropanoyl)transferase] S-(3-methylbutanoyl)dihydrolipoyllysine <=> 3-Methylbutanoyl-CoA + Enzyme N6-(dihydrolipoyl)lysine. 3-Methylbutanoyl-CoA + Enzyme N6-(dihydrolipoyl)lysine <=> CoA + [Dihydrolipoyllysine-residue (2-methylpropanoyl)transferase] S-(3-methylbutanoyl)dihydrolipoyllysine (R04097, EC 2.3.1.168). Catalysed by 2-oxoisovalerate dehydrogenase E2 component (dihydrolipoyl transacylase): Dbct (124410777).
(4) Enzyme N6-(dihydrolipoyl)lysine <=> Enzyme N6-(lipoyl)lysine. Reaction R07618 (124410043), as in step 6 of module M00009.
(5) From the product of step 3: 3-Methylbutanoyl-CoA <=> 3-Methylcrotonyl-CoA. 3-Methylbutanoyl-CoA + FAD <=> 3-Methylcrotonyl-CoA + FADH2 (R04095, EC 1.3.8.4, 1.3.8.7). Catalysed by acyl-CoA dehydrogenase: Mcad; isovaleryl-CoA dehydrogenase: 124408177.
(6) 3-Methylcrotonyl-CoA <=> 3-Methylglutaconyl-CoA. ATP + 3-Methylcrotonyl-CoA + HCO3- <=> ADP + Orthophosphate + 3-Methylglutaconyl-CoA (R04138, EC 6.4.1.4). Catalysed by 3-methylcrotonyl-CoA carboxylase alpha subunit: Mccc1 (124411018); 3-methylcrotonyl-CoA carboxylase beta subunit: Mccc2 (124408940).
(7) 3-Methylglutaconyl-CoA <=> (S)-3-Hydroxy-3-methylglutaryl-CoA. (S)-3-Hydroxy-3-methylglutaryl-CoA <=> 3-Methylglutaconyl-CoA + H2O (R02085, EC 4.2.1.18). Catalysed by methylglutaconyl-CoA hydratase: 124410448.
(8) (S)-3-Hydroxy-3-methylglutaryl-CoA <=> Acetoacetate. (S)-3-Hydroxy-3-methylglutaryl-CoA <=> Acetyl-CoA + Acetoacetate (R01360, EC 4.1.3.4). Catalysed by hydroxymethylglutaryl-CoA lyase: Hmgcl (124406900).

## Gluconeogenesis, oxaloacetate => fructose-6P (module M00003, complete in this genome)
(1) Oxaloacetate <=> Phosphoenolpyruvate. GTP + Oxaloacetate <=> GDP + Phosphoenolpyruvate + CO2 (R00431, EC 4.1.1.32). Catalysed by phosphoenolpyruvate carboxykinase (GTP): Pepck1 (124406595). Alternatively: ITP + Oxaloacetate <=> IDP + Phosphoenolpyruvate + CO2 (R00726, EC 4.1.1.32). Catalysed by phosphoenolpyruvate carboxykinase (GTP): Pepck1.
(2) Phosphoenolpyruvate <=> 2-Phospho-D-glycerate. Reaction R00658 (124404825, Eno), as in step 9 of module M00001.
(3) 2-Phospho-D-glycerate <=> 3-Phospho-D-glycerate. Reaction R01518 (Pglym78), as in step 8 of module M00001.
(4) 3-Phospho-D-glycerate <=> 3-Phospho-D-glyceroyl phosphate. Reaction R01512 (Pgk), as in step 7 of module M00001.
(5) 3-Phospho-D-glyceroyl phosphate <=> D-Glyceraldehyde 3-phosphate. Reaction R01061 (124411677, 124412322), as in step 6 of module M00001.
(6) D-Glyceraldehyde 3-phosphate <=> Glycerone phosphate. Reaction R01015 (Tpi), as in step 5 of module M00001.
(7) Glycerone phosphate + D-Glyceraldehyde 3-phosphate <=> D-Fructose 1,6-bisphosphate. Reaction R01068 (124406431, 124406525), as in step 4 of module M00001.
(8) D-Fructose 1,6-bisphosphate <=> D-Fructose 6-phosphate. D-Fructose 1,6-bisphosphate + H2O <=> D-Fructose 6-phosphate + Orthophosphate (R00762, EC 3.1.3.11). Catalysed by fructose-1,6-bisphosphatase I: fbp (124411544).

## Adenine ribonucleotide degradation, AMP => Urate (module M00958, complete in this genome)
(1) AMP <=> IMP. AMP + H2O <=> IMP + Ammonia (R00181, EC 3.5.4.6). Catalysed by AMP deaminase: AMPdeam (124414072).
(2) IMP <=> Inosine. IMP + H2O <=> Inosine + Orthophosphate (R01126, EC 3.1.3.5). Catalysed by 5'-nucleotidase: Nt5b (124407286); 5'-nucleotidase: 124416098, 124416329.
(3) From the substrate of step 1: AMP <=> Adenosine. AMP + H2O <=> Adenosine + Orthophosphate (R00183, EC 3.1.3.5). Catalysed by 5'-nucleotidase: Nt5b; 5'-nucleotidase: 124416098, 124416329.
(4) Adenosine <=> Inosine. Adenosine + H2O <=> Inosine + Ammonia (R01560, EC 3.5.4.4). Catalysed by adenosine deaminase CECR1: 124410913, 124411849.
(5) Inosine <=> Hypoxanthine. Inosine + Orthophosphate <=> Hypoxanthine + alpha-D-Ribose 1-phosphate (R01863, EC 2.4.2.1). Catalysed by purine-nucleoside phosphorylase: 124408438.
(6) Hypoxanthine <=> Xanthine. Hypoxanthine + NAD+ + H2O <=> Xanthine + NADH + H+ (R01768, EC 1.17.1.4). Catalysed by xanthine dehydrogenase/oxidase: ry (124407159), 124410828. Alternatively: Hypoxanthine + Oxygen + H2O <=> Xanthine + Hydrogen peroxide (R01769, EC 1.17.3.2). Catalysed by xanthine dehydrogenase/oxidase: ry, 124410828.
(7) Xanthine <=> Urate. Xanthine + NAD+ + H2O <=> Urate + NADH + H+ (R02103, EC 1.17.1.4). Catalysed by xanthine dehydrogenase/oxidase: ry, 124410828. Alternatively: Xanthine + H2O + Oxygen <=> Urate + Hydrogen peroxide (R02107, EC 1.17.3.2). Catalysed by xanthine dehydrogenase/oxidase: ry, 124410828.

## Deoxyribonucleotide biosynthesis, ADP/GDP/CDP/UDP => dATP/dGTP/dCTP/dUTP (module M00053, complete in this genome)
(1) ADP <=> dADP. dADP + Thioredoxin disulfide + H2O <=> Thioredoxin + ADP (R02017, EC 1.17.4.1). Catalysed by ribonucleoside-diphosphate reductase subunit M1: RnrL (124407760); ribonucleoside-diphosphate reductase subunit M2: RnrS (124411718).
(2) dADP <=> dATP. ATP + dADP <=> ADP + dATP (R01137, EC 2.7.4.6). Catalysed by nucleoside-diphosphate kinase: awd (124404019), nmdyn-D7 (124406344), 124416460.
(3) New starting compound: GDP <=> dGDP. dGDP + Thioredoxin disulfide + H2O <=> GDP + Thioredoxin (R02019, EC 1.17.4.1). Catalysed by ribonucleoside-diphosphate reductase subunit M1: RnrL; ribonucleoside-diphosphate reductase subunit M2: RnrS.
(4) dGDP <=> dGTP. ATP + dGDP <=> ADP + dGTP (R01857, EC 2.7.4.6). Catalysed by nucleoside-diphosphate kinase: awd, nmdyn-D7, 124416460.
(5) New starting compound: CDP <=> dCDP. dCDP + Thioredoxin disulfide + H2O <=> Thioredoxin + CDP (R02024, EC 1.17.4.1). Catalysed by ribonucleoside-diphosphate reductase subunit M1: RnrL; ribonucleoside-diphosphate reductase subunit M2: RnrS.
(6) dCDP <=> dCTP. ATP + dCDP <=> ADP + dCTP (R02326, EC 2.7.4.6). Catalysed by nucleoside-diphosphate kinase: awd, nmdyn-D7, 124416460.
(7) New starting compound: UDP <=> dUDP. dUDP + Thioredoxin disulfide + H2O <=> Thioredoxin + UDP (R02018, EC 1.17.4.1). Catalysed by ribonucleoside-diphosphate reductase subunit M1: RnrL; ribonucleoside-diphosphate reductase subunit M2: RnrS.
(8) dUDP <=> dUTP. ATP + dUDP <=> ADP + dUTP (R02331, EC 2.7.4.6). Catalysed by nucleoside-diphosphate kinase: awd, nmdyn-D7, 124416460.

## Glucuronate pathway (uronate pathway) (module M00014, complete in this genome)
(1) UDP-glucose <=> UDP-glucuronate. UDP-glucose + H2O + 2 NAD+ <=> UDP-glucuronate + 2 NADH + 2 H+ (R00286, EC 1.1.1.22). Catalysed by UDPglucose 6-dehydrogenase: sgl (124405103).
(2) UDP-glucuronate <=> beta-D-Glucuronoside. UDP-glucuronate + ROH <=> UDP + beta-D-Glucuronoside (R01383, EC 2.4.1.17). Catalysed by glucuronosyltransferase: 124404238, 124404343, 124405436, 124405437, 124405438, 124405439, 124405440, 124405441, 124405442, 124405443, 124405444, 124405445, 124406520, 124406531, 124406542, 124406554, 124406987, 124408201, 124410345, 124410346, 124410814, 124410816, 124410817, 124410818, 124410819, 124410820, 124411097, 124411098, 124412204, 124412458, 124413940, 124414077, 124414091, 124414969, 124414970, 124414971, 124414973, 124414974.
(3) beta-D-Glucuronoside <=> D-Glucuronate. H2O + beta-D-Glucuronoside <=> D-Glucuronate + Alcohol (R01478, EC 3.2.1.31). Catalysed by beta-glucuronidase: 124410371, 124410625.
(4) D-Glucuronate <=> L-Gulonate. L-Gulonate + NADP+ <=> D-Glucuronate + NADPH + H+ (R01481, EC 1.1.1.2). Catalysed by alcohol dehydrogenase (NADP+): 124408309, 124413897.
(5) L-Gulonate <=> 3-Dehydro-L-gulonate. L-Gulonate + NAD+ <=> 3-Dehydro-L-gulonate + NADH + H+ (R02640, EC 1.1.1.45). Catalysed by L-gulonate 3-dehydrogenase: Had1 (124404941).
(6) 3-Dehydro-L-gulonate <=> L-Xylulose. Reaction R01905. No gene is listed for this step.
(7) L-Xylulose <=> Xylitol. Xylitol + NADP+ <=> L-Xylulose + NADPH + H+ (R01904, EC 1.1.1.10). Catalysed by L-xylulose reductase: 124405787, 124405788, 124405789, 124405790.
(8) Xylitol <=> D-Xylulose. Xylitol + NAD+ <=> D-Xylulose + NADH + H+ (R01896, EC 1.1.1.14). Catalysed by L-iditol 2-dehydrogenase: 124406274.
(9) D-Xylulose <=> D-Xylulose 5-phosphate. ATP + D-Xylulose <=> ADP + D-Xylulose 5-phosphate (R01639, EC 2.7.1.17). Catalysed by xylulokinase: 124406881.

## beta-Oxidation, peroxisome, VLCFA (module M00861, complete in this genome)
(1) (6Z,9Z,12Z,15Z,18Z,21Z)-Tetracosahexaenoyl-CoA => (2E,6Z,9Z,12Z,15Z,18Z,21Z)-Tetracosaheptaenoyl-CoA. (6Z,9Z,12Z,15Z,18Z,21Z)-Tetracosahexaenoyl-CoA + Oxygen <=> (2E,6Z,9Z,12Z,15Z,18Z,21Z)-Tetracosaheptaenoyl-CoA + Hydrogen peroxide (R07934, EC 1.3.3.6). Catalysed by acyl-CoA oxidase: ACOX1, Acox3.
(2) (2E,6Z,9Z,12Z,15Z,18Z,21Z)-Tetracosaheptaenoyl-CoA => (3R,6Z,9Z,12Z,15Z,18Z,21Z)-3-Hydroxytetracosahexaenoyl-CoA. (3R,6Z,9Z,12Z,15Z,18Z,21Z)-3-Hydroxytetracosahexaenoyl-CoA <=> (2E,6Z,9Z,12Z,15Z,18Z,21Z)-Tetracosaheptaenoyl-CoA + H2O (R07935, EC 4.2.1.119). Catalysed by (3R)-3-hydroxyacyl-CoA dehydrogenase / 3a,7a,12a-trihydroxy-5b-cholest-24-enoyl-CoA hydratase / enoyl-CoA hydratase 2: Mfe2 (124411878).
(3) (3R,6Z,9Z,12Z,15Z,18Z,21Z)-3-Hydroxytetracosahexaenoyl-CoA => (6Z,9Z,12Z,15Z,18Z,21Z)-3-Oxotetracosahexaenoyl-CoA. (3R,6Z,9Z,12Z,15Z,18Z,21Z)-3-Hydroxytetracosahexaenoyl-CoA + NAD+ <=> (6Z,9Z,12Z,15Z,18Z,21Z)-3-Oxotetracosahexaenoyl-CoA + NADH + H+ (R07936, EC 1.1.1.-). Catalysed by (3R)-3-hydroxyacyl-CoA dehydrogenase / 3a,7a,12a-trihydroxy-5b-cholest-24-enoyl-CoA hydratase / enoyl-CoA hydratase 2: Mfe2.
(4) (6Z,9Z,12Z,15Z,18Z,21Z)-3-Oxotetracosahexaenoyl-CoA => (4Z,7Z,10Z,13Z,16Z,19Z)-Docosahexaenoyl-CoA. (4Z,7Z,10Z,13Z,16Z,19Z)-Docosahexaenoyl-CoA + Acetyl-CoA <=> CoA + (6Z,9Z,12Z,15Z,18Z,21Z)-3-Oxotetracosahexaenoyl-CoA (R07937, EC 2.3.1.176). Catalysed by sterol carrier protein 2: ScpX (124412831).
(5) New starting compound: (6Z,9Z,12Z,15Z,18Z)-Tetracosapentaenoyl-CoA => (2E,6Z,9Z,12Z,15Z,18Z)-Tetracosahexaenoyl-CoA. (6Z,9Z,12Z,15Z,18Z)-Tetracosapentaenoyl-CoA + Oxygen <=> (2E,6Z,9Z,12Z,15Z,18Z)-Tetracosahexaenoyl-CoA + Hydrogen peroxide (R07950, EC 1.3.3.6). Catalysed by acyl-CoA oxidase: ACOX1, Acox3.
(6) (2E,6Z,9Z,12Z,15Z,18Z)-Tetracosahexaenoyl-CoA => (3R,6Z,9Z,12Z,15Z,18Z)-3-Hydroxytetracosapentaenoyl-CoA. (3R,6Z,9Z,12Z,15Z,18Z)-3-Hydroxytetracosapentaenoyl-CoA <=> (2E,6Z,9Z,12Z,15Z,18Z)-Tetracosahexaenoyl-CoA + H2O (R07951, EC 4.2.1.119). Catalysed by (3R)-3-hydroxyacyl-CoA dehydrogenase / 3a,7a,12a-trihydroxy-5b-cholest-24-enoyl-CoA hydratase / enoyl-CoA hydratase 2: Mfe2.
(7) (3R,6Z,9Z,12Z,15Z,18Z)-3-Hydroxytetracosapentaenoyl-CoA => (6Z,9Z,12Z,15Z,18Z)-3-Oxotetracosapentaenoyl-CoA. (3R,6Z,9Z,12Z,15Z,18Z)-3-Hydroxytetracosapentaenoyl-CoA + NAD+ <=> (6Z,9Z,12Z,15Z,18Z)-3-Oxotetracosapentaenoyl-CoA + NADH + H+ (R07952, EC 1.1.1.-). Catalysed by (3R)-3-hydroxyacyl-CoA dehydrogenase / 3a,7a,12a-trihydroxy-5b-cholest-24-enoyl-CoA hydratase / enoyl-CoA hydratase 2: Mfe2.
(8) (6Z,9Z,12Z,15Z,18Z)-3-Oxotetracosapentaenoyl-CoA => (4Z,7Z,10Z,13Z,16Z)-Docosapentaenoyl-CoA. (4Z,7Z,10Z,13Z,16Z)-Docosapentaenoyl-CoA + Acetyl-CoA <=> CoA + (6Z,9Z,12Z,15Z,18Z)-3-Oxotetracosapentaenoyl-CoA (R07953, EC 2.3.1.176). Catalysed by sterol carrier protein 2: ScpX.

## Heme biosynthesis, animals and fungi, glycine => heme (module M00868, complete in this genome)
(1) Glycine <=> 5-Aminolevulinate. Succinyl-CoA + Glycine <=> 5-Aminolevulinate + CoA + CO2 (R00830, EC 2.3.1.37). Catalysed by 5-aminolevulinate synthase: Alas (124409482), 124410769.
(2) 5-Aminolevulinate <=> Porphobilinogen. 2 5-Aminolevulinate <=> Porphobilinogen + 2 H2O (R00036, EC 4.2.1.24). Catalysed by porphobilinogen synthase: Pbgs (124415827).
(3) Porphobilinogen <=> Hydroxymethylbilane. 4 Porphobilinogen + H2O <=> Hydroxymethylbilane + 4 Ammonia (R00084, EC 2.5.1.61). Catalysed by hydroxymethylbilane synthase: l(3)02640 (124414566).
(4) Hydroxymethylbilane <=> Uroporphyrinogen III. Hydroxymethylbilane <=> Uroporphyrinogen III + H2O (R03165, EC 4.2.1.75). Catalysed by uroporphyrinogen-III synthase: Uros1 (124413039).
(5) Uroporphyrinogen III <=> Coproporphyrinogen III. Uroporphyrinogen III <=> Coproporphyrinogen III + 4 CO2 (R03197, EC 4.1.1.37). Catalysed by uroporphyrinogen decarboxylase: Urod (124413552).
(6) Coproporphyrinogen III <=> Protoporphyrinogen IX. Coproporphyrinogen III + Oxygen <=> Protoporphyrinogen IX + 2 CO2 + 2 H2O (R03220, EC 1.3.3.3). Catalysed by coproporphyrinogen III oxidase: Coprox (124411268).
(7) Protoporphyrinogen IX <=> Protoporphyrin. Protoporphyrinogen IX + 3 Oxygen <=> Protoporphyrin + 3 Hydrogen peroxide (R03222, EC 1.3.3.4). Catalysed by protoporphyrinogen/coproporphyrinogen III oxidase: Ppox (124405603).
(8) Protoporphyrin <=> Heme. Protoporphyrin + Fe2+ <=> Heme + 2 H+ (R00310, EC 4.98.1.1). Catalysed by protoporphyrin/coproporphyrin ferrochelatase: FeCH (124413171).

## Ubiquinone biosynthesis, eukaryotes, 4-hydroxybenzoate + polyprenyl-PP => ubiquinone (module M00128, complete in this genome)
(1) 4-Hydroxybenzoate + all-trans-Polyprenyl diphosphate <=> 4-Hydroxy-3-polyprenylbenzoate. all-trans-Polyprenyl diphosphate + 4-Hydroxybenzoate <=> 4-Hydroxy-3-polyprenylbenzoate + Diphosphate (R05000, EC 2.5.1.39). Catalysed by 4-hydroxybenzoate polyprenyltransferase: Coq2 (124412178).
(2) 4-Hydroxy-3-polyprenylbenzoate <=> 3,4-Dihydroxy-5-polyprenylbenzoate. 4-Hydroxy-3-polyprenylbenzoate + 2 Reduced [2Fe-2S] ferredoxin + Oxygen + 2 H+ <=> 3,4-Dihydroxy-5-polyprenylbenzoate + 2 Oxidized [2Fe-2S] ferredoxin + H2O (R08770, EC 1.14.15.45). Catalysed by 4-hydroxy-3-polyprenylbenzoate 5-hydroxylase / 2-methoxy-6-polyprenylphenol 4-hydroxylase: Coq6 (124414172).
(3) 3,4-Dihydroxy-5-polyprenylbenzoate <=> 3-Methoxy-4-hydroxy-5-polyprenylbenzoate. 3,4-Dihydroxy-5-polyprenylbenzoate + S-Adenosyl-L-methionine <=> 3-Methoxy-4-hydroxy-5-polyprenylbenzoate + S-Adenosyl-L-homocysteine (R08771, EC 2.1.1.114). Catalysed by polyprenyldihydroxybenzoate methyltransferase / 3-demethylubiquinol 3-O-methyltransferase: Coq3 (124408799).
(4) 3-Methoxy-4-hydroxy-5-polyprenylbenzoate <=> 2-Polyprenyl-6-methoxyphenol. 3-Methoxy-4-hydroxy-5-polyprenylbenzoate <=> 2-Polyprenyl-6-methoxyphenol + CO2 (R08772, EC 4.1.1.130). Catalysed by 4-hydroxy-3-methoxy-5-polyprenylbenzoate decarboxylase: 124404254.
(5) 2-Polyprenyl-6-methoxyphenol <=> 2-Methoxy-6-all-trans-polyprenyl-1,4-benzoquinol. 2-Polyprenyl-6-methoxyphenol + 2 Reduced [2Fe-2S] ferredoxin + Oxygen + 2 H+ <=> 2-Methoxy-6-all-trans-polyprenyl-1,4-benzoquinol + 2 Oxidized [2Fe-2S] ferredoxin + H2O (R13426, EC 1.14.15.46). Catalysed by 4-hydroxy-3-polyprenylbenzoate 5-hydroxylase / 2-methoxy-6-polyprenylphenol 4-hydroxylase: Coq6.
(6) 2-Methoxy-6-all-trans-polyprenyl-1,4-benzoquinol <=> 5-Methoxy-2-methyl-3-(all-trans-polyprenyl)benzene-1,4-diol. S-Adenosyl-L-methionine + 2-Methoxy-6-all-trans-polyprenyl-1,4-benzoquinol <=> S-Adenosyl-L-homocysteine + 5-Methoxy-2-methyl-3-(all-trans-polyprenyl)benzene-1,4-diol (R09737, EC 2.1.1.201). Catalysed by 2-methoxy-6-polyprenyl-1,4-benzoquinol methylase: Coq5 (124407105).
(7) 5-Methoxy-2-methyl-3-(all-trans-polyprenyl)benzene-1,4-diol => 2-Polyprenyl-3-methyl-6-methoxy-1,4-benzoquinone. Reaction R13456. No gene is listed for this step.
(8) 2-Polyprenyl-3-methyl-6-methoxy-1,4-benzoquinone <=> 2-Polyprenyl-3-methyl-5-hydroxy-6-methoxy-1,4-benzoquinone. 2-Polyprenyl-3-methyl-6-methoxy-1,4-benzoquinone + NADH + Oxygen <=> 2-Polyprenyl-3-methyl-5-hydroxy-6-methoxy-1,4-benzoquinone + NAD+ + H2O (R13408, EC 1.14.13.253). Catalysed by 3-demethoxyubiquinone 3-hydroxylase (NADH): Coq7 (124415028).
(9) 2-Polyprenyl-3-methyl-5-hydroxy-6-methoxy-1,4-benzoquinone <=> Ubiquinone. 2-Polyprenyl-3-methyl-5-hydroxy-6-methoxy-1,4-benzoquinone + S-Adenosyl-L-methionine <=> Ubiquinone + S-Adenosyl-L-homocysteine (R08781, EC 2.1.1.64). Catalysed by polyprenyldihydroxybenzoate methyltransferase / 3-demethylubiquinol 3-O-methyltransferase: Coq3.

## C5 isoprenoid biosynthesis, mevalonate pathway (module M00095, complete in this genome)
(1) Acetyl-CoA <=> Acetoacetyl-CoA. Reaction R00238 (Acat2, Acat1, yip2, Mtpbeta), as in step 28 of module M00087.
(2) Acetoacetyl-CoA + Acetyl-CoA <=> (S)-3-Hydroxy-3-methylglutaryl-CoA. (S)-3-Hydroxy-3-methylglutaryl-CoA + CoA <=> Acetyl-CoA + H2O + Acetoacetyl-CoA (R01978, EC 2.3.3.10). Catalysed by hydroxymethylglutaryl-CoA synthase: Hmgs (124414823).
(3) (S)-3-Hydroxy-3-methylglutaryl-CoA <=> (R)-Mevalonate. (R)-Mevalonate + CoA + 2 NADP+ <=> (S)-3-Hydroxy-3-methylglutaryl-CoA + 2 NADPH + 2 H+ (R02082, EC 1.1.1.34). Catalysed by hydroxymethylglutaryl-CoA reductase (NADPH): Hmgcr (124414649).
(4) (R)-Mevalonate <=> (R)-5-Phosphomevalonate. ATP + (R)-Mevalonate <=> ADP + (R)-5-Phosphomevalonate (R02245, EC 2.7.1.36). Catalysed by mevalonate kinase: 124407272.
(5) (R)-5-Phosphomevalonate <=> (R)-5-Diphosphomevalonate. ATP + (R)-5-Phosphomevalonate <=> ADP + (R)-5-Diphosphomevalonate (R03245, EC 2.7.4.2). Catalysed by phosphomevalonate kinase: Pmvk (124412906).
(6) (R)-5-Diphosphomevalonate <=> Isopentenyl diphosphate. ATP + (R)-5-Diphosphomevalonate <=> ADP + Orthophosphate + Isopentenyl diphosphate + CO2 (R01121, EC 4.1.1.33). Catalysed by diphosphomevalonate decarboxylase: Mvd (124404379).
(7) Isopentenyl diphosphate <=> Dimethylallyl diphosphate (R01123, EC 5.3.3.2). Catalysed by isopentenyl-diphosphate Delta-isomerase: Idi (124404368).

## Juvenile hormone biosynthesis, insects, farnesyl-PP => juvenile hormone III (module M01047, complete in this genome)
(1) trans,trans-Farnesyl diphosphate <=> (2E,6E)-Farnesol. trans,trans-Farnesyl diphosphate + 2 H2O <=> (2E,6E)-Farnesol + 2 Orthophosphate (R08144, EC 3.1.3.-). Catalysed by farnesyl diphosphate phosphatase: 124408954.
(2) (2E,6E)-Farnesol <=> 2-trans,6-trans-Farnesal. (2E,6E)-Farnesol + NADP+ <=> 2-trans,6-trans-Farnesal + NADPH + H+ (R03264, EC 1.1.1.216). Catalysed by NADP+-dependent farnesol dehydrogenase: 124407103, 124407107, 124410357, 124412163, 124412448, 124412659, 124412660, 124412661, 124412662, 124412663, 124412665, 124412666, 124416755.
(3) 2-trans,6-trans-Farnesal <=> Farnesoic acid. 2-trans,6-trans-Farnesal + NAD+ + H2O <=> Farnesoic acid + NADH + H+ (R08146, EC 1.2.1.3). Catalysed by aldehyde dehydrogenase (NAD+): 124406602, 124407418.
(4) Farnesoic acid <=> Methyl farnesoate. Farnesoic acid + S-Adenosyl-L-methionine <=> Methyl farnesoate + S-Adenosyl-L-homocysteine (R08147, EC 2.1.1.325). Catalysed by juvenile hormone-III synthase: 124407460, 124407783, jhamt (124407784), 124407785.
(5) Methyl farnesoate <=> Juvenile hormone III. Methyl farnesoate + [Reduced NADPH---hemoprotein reductase] + Oxygen <=> Juvenile hormone III + [Oxidized NADPH---hemoprotein reductase] + H2O (R08148, EC 1.14.14.127). Catalysed by methyl farnesoate epoxidase / farnesoate epoxidase: 124407243.
(6) From the product of step 3: Farnesoic acid <=> Juvenile hormone III acid. Farnesoic acid + [Reduced NADPH---hemoprotein reductase] + Oxygen <=> Juvenile hormone III acid + [Oxidized NADPH---hemoprotein reductase] + H2O (R10925, EC 1.14.14.128). Catalysed by methyl farnesoate epoxidase / farnesoate epoxidase: 124407243.
(7) Juvenile hormone III acid <=> Juvenile hormone III. Juvenile hormone III acid + S-Adenosyl-L-methionine <=> Juvenile hormone III + S-Adenosyl-L-homocysteine (R08151, EC 2.1.1.325). Catalysed by juvenile hormone-III synthase: 124407460, 124407783, jhamt, 124407785.

## Pyrimidine degradation, uracil => beta-alanine, thymine => 3-aminoisobutanoate (module M00046, complete in this genome)
(1) Uracil <=> 5,6-Dihydrouracil. 5,6-Dihydrouracil + NADP+ <=> Uracil + NADPH + H+ (R00978, EC 1.3.1.2). Catalysed by dihydropyrimidine dehydrogenase (NADP+): su(r) (124410633).
(2) 5,6-Dihydrouracil <=> 3-Ureidopropionate. 5,6-Dihydrouracil + H2O <=> 3-Ureidopropionate (R02269, EC 3.5.2.2). Catalysed by dihydropyrimidinase: CRMP (124411763).
(3) 3-Ureidopropionate <=> beta-Alanine. 3-Ureidopropionate + H2O <=> beta-Alanine + CO2 + Ammonia (R00905, EC 3.5.1.6). Catalysed by beta-ureidopropionase: pyd3 (124409780).
(4) New starting compound: Thymine <=> (R)-5,6-Dihydrothymine. (R)-5,6-Dihydrothymine + NADP+ <=> Thymine + NADPH + H+ (R01415, EC 1.3.1.2). Catalysed by dihydropyrimidine dehydrogenase (NADP+): su(r).
(5) (R)-5,6-Dihydrothymine <=> (R)-3-Ureidoisobutyrate. (R)-5,6-Dihydrothymine + H2O <=> (R)-3-Ureidoisobutyrate (R03055, EC 3.5.2.2). Catalysed by dihydropyrimidinase: CRMP.
(6) (R)-3-Ureidoisobutyrate <=> (R)-3-Amino-2-methylpropanoate. (R)-3-Ureidoisobutyrate + H2O <=> (R)-3-Amino-2-methylpropanoate + CO2 + Ammonia (R04666, EC 3.5.1.6). Catalysed by beta-ureidopropionase: pyd3.

## Tetrahydrobiopterin biosynthesis, GTP => BH4 (module M00842, complete in this genome)
(1) GTP <=> Formamidopyrimidine nucleoside triphosphate. GTP + H2O <=> Formamidopyrimidine nucleoside triphosphate (R00428, EC 3.5.4.16). Catalysed by GTP cyclohydrolase IA: Pu (124414986).
(2) Formamidopyrimidine nucleoside triphosphate <=> 2,5-Diaminopyrimidine nucleoside triphosphate. Formamidopyrimidine nucleoside triphosphate + H2O <=> 2,5-Diaminopyrimidine nucleoside triphosphate + Formate (R05046, EC 3.5.4.16). Catalysed by GTP cyclohydrolase IA: Pu.
(3) 2,5-Diaminopyrimidine nucleoside triphosphate <=> 2,5-Diamino-6-(5'-triphosphoryl-3',4'-trihydroxy-2'-oxopentyl)-amino-4-oxopyrimidine (R05048, EC 3.5.4.16). Catalysed by GTP cyclohydrolase IA: Pu.
(4) 2,5-Diamino-6-(5'-triphosphoryl-3',4'-trihydroxy-2'-oxopentyl)-amino-4-oxopyrimidine <=> 7,8-Dihydroneopterin 3'-triphosphate. 7,8-Dihydroneopterin 3'-triphosphate + H2O <=> 2,5-Diamino-6-(5'-triphosphoryl-3',4'-trihydroxy-2'-oxopentyl)-amino-4-oxopyrimidine (R04639, EC 3.5.4.16). Catalysed by GTP cyclohydrolase IA: Pu.
(5) 7,8-Dihydroneopterin 3'-triphosphate <=> 6-Pyruvoyltetrahydropterin. 7,8-Dihydroneopterin 3'-triphosphate <=> 6-Pyruvoyltetrahydropterin + Triphosphate (R04286, EC 4.2.3.12). Catalysed by 6-pyruvoyltetrahydropterin/6-carboxytetrahydropterin synthase: purple (124414617).
(6) 6-Pyruvoyltetrahydropterin <=> Tetrahydrobiopterin. Tetrahydrobiopterin + 2 NADP+ <=> 6-Pyruvoyltetrahydropterin + 2 NADPH + 2 H+ (R08208, EC 1.1.1.153). Catalysed by sepiapterin reductase: Sptr (124409222), 124409224, 124409225.

## Pyrimidine deoxyribonucleotide biosynthesis, UDP => dTTP (module M00938, complete in this genome)
(1) UDP <=> dUDP. Reaction R02018 (RnrL, RnrS), as in step 7 of module M00053.
(2) dUDP <=> dUTP. Reaction R02331 (awd, nmdyn-D7, 124416460), as in step 8 of module M00053.
(3) dUTP <=> dUMP. dUTP + H2O <=> dUMP + Diphosphate (R02100, EC 3.6.1.23). Catalysed by dUTP diphosphatase: 124408698.
(4) dUMP <=> dTMP. dUMP + 5,10-Methylenetetrahydrofolate <=> Dihydrofolate + dTMP (R02101, EC 2.1.1.45). Catalysed by thymidylate synthase: Ts (124412712).
(5) dTMP <=> dTDP. ATP + dTMP <=> ADP + dTDP (R02094, EC 2.7.4.9). Catalysed by dTMP kinase: 124406614.
(6) dTDP <=> dTTP. ATP + dTDP <=> ADP + dTTP (R02093, EC 2.7.4.6). Catalysed by nucleoside-diphosphate kinase: awd, nmdyn-D7, 124416460.

## Guanine ribonucleotide biosynthesis, IMP => GDP,GTP (module M00050, complete in this genome)
(1) IMP <=> Xanthosine 5'-phosphate. IMP + NAD+ + H2O <=> Xanthosine 5'-phosphate + NADH + H+ (R01130, EC 1.1.1.205). Catalysed by IMP dehydrogenase: 124408467, ras (124415849), 124416506.
(2) Xanthosine 5'-phosphate <=> GMP. ATP + Xanthosine 5'-phosphate + Ammonia <=> AMP + Diphosphate + GMP (R01230, EC 6.3.5.2). Catalysed by GMP synthase (glutamine-hydrolysing): bur (124416562). Alternatively: ATP + Xanthosine 5'-phosphate + L-Glutamine + H2O <=> AMP + Diphosphate + GMP + L-Glutamate (R01231, EC 6.3.5.2). Catalysed by GMP synthase (glutamine-hydrolysing): bur.
(3) GMP <=> GDP. ATP + GMP <=> ADP + GDP (R00332, EC 2.7.4.8). Catalysed by guanylate kinase: 124416455.
(4) GDP <=> GTP. ATP + GDP <=> ADP + GTP (R00330, EC 2.7.4.6). Catalysed by nucleoside-diphosphate kinase: awd, nmdyn-D7, 124416460.

## Pyrimidine ribonucleotide biosynthesis, UMP => UDP/UTP,CDP/CTP (module M00052, complete in this genome)
(1) UMP <=> UDP. ATP + UMP <=> ADP + UDP (R00158, EC 2.7.4.14). Catalysed by UMP-CMP kinase: Dak1 (124412179).
(2) UDP <=> UTP. ATP + UDP <=> ADP + UTP (R00156, EC 2.7.4.6). Catalysed by nucleoside-diphosphate kinase: awd, nmdyn-D7, 124416460.
(3) UTP <=> CTP. ATP + UTP + Ammonia <=> ADP + Orthophosphate + CTP (R00571, EC 6.3.4.2). Catalysed by CTP synthase: Ctps (124408179). Alternatively: ATP + UTP + L-Glutamine + H2O <=> ADP + Orthophosphate + CTP + L-Glutamate (R00573, EC 6.3.4.2). Catalysed by CTP synthase: Ctps.
(4) CTP <=> CDP. ATP + CDP <=> ADP + CTP (R00570, EC 2.7.4.6). Catalysed by nucleoside-diphosphate kinase: awd, nmdyn-D7, 124416460.

## C1-unit interconversion, eukaryotes (module M00141, complete in this genome)
(1) Tetrahydrofolate <=> 5,10-Methylenetetrahydrofolate. 5,10-Methylenetetrahydrofolate + Glycine + H2O <=> Tetrahydrofolate + L-Serine (R00945, EC 2.1.2.1). Catalysed by glycine hydroxymethyltransferase: Shmt (124404090).
(2) 5,10-Methylenetetrahydrofolate <=> 5,10-Methenyltetrahydrofolate. 5,10-Methylenetetrahydrofolate + NADP+ <=> 5,10-Methenyltetrahydrofolate + NADPH (R01220, EC 1.5.1.5). Catalysed by methylenetetrahydrofolate dehydrogenase (NADP+) / methenyltetrahydrofolate cyclohydrolase / formyltetrahydrofolate synthetase: pug (124414012). Alternatively: 5,10-Methylenetetrahydrofolate + NAD+ <=> 5,10-Methenyltetrahydrofolate + NADH (R01218, EC 1.5.1.15). Catalysed by methylenetetrahydrofolate dehydrogenase(NAD+) / 5,10-methenyltetrahydrofolate cyclohydrolase: Nmdmc (124416387).
(3) 5,10-Methenyltetrahydrofolate <=> 10-Formyltetrahydrofolate. 5,10-Methenyltetrahydrofolate + H2O <=> 10-Formyltetrahydrofolate + H+ (R01655, EC 3.5.4.9). Catalysed by methylenetetrahydrofolate dehydrogenase (NADP+) / methenyltetrahydrofolate cyclohydrolase / formyltetrahydrofolate synthetase: pug; methylenetetrahydrofolate dehydrogenase(NAD+) / 5,10-methenyltetrahydrofolate cyclohydrolase: Nmdmc.
(4) 10-Formyltetrahydrofolate <=> Tetrahydrofolate. Tetrahydrofolate + Formate + ATP <=> ADP + Orthophosphate + 10-Formyltetrahydrofolate (R00943, EC 6.3.4.3). Catalysed by methylenetetrahydrofolate dehydrogenase (NADP+) / methenyltetrahydrofolate cyclohydrolase / formyltetrahydrofolate synthetase: pug.

## Tyrosine degradation, tyrosine => homogentisate (module M00044, complete in this genome)
(1) L-Tyrosine <=> 3-(4-Hydroxyphenyl)pyruvate. L-Tyrosine + 2-Oxoglutarate <=> 3-(4-Hydroxyphenyl)pyruvate + L-Glutamate (R00734, EC 2.6.1.1, 2.6.1.5). Catalysed by tyrosine aminotransferase: Tat (124406091); aspartate aminotransferase, cytoplasmic: Got1 (124409662); aspartate aminotransferase, mitochondrial: Got2 (124404857), 124411227, 124411228.
(2) 3-(4-Hydroxyphenyl)pyruvate <=> Homogentisate. 3-(4-Hydroxyphenyl)pyruvate + Oxygen <=> Homogentisate + CO2 (R02521, EC 1.13.11.27). Catalysed by 4-hydroxyphenylpyruvate dioxygenase: Hpd (124410715).
(3) Homogentisate <=> 4-Maleylacetoacetate. Homogentisate + Oxygen <=> 4-Maleylacetoacetate (R02519, EC 1.13.11.5). Catalysed by homogentisate 1,2-dioxygenase: hgo (124416610).
(4) 4-Maleylacetoacetate <=> 4-Fumarylacetoacetate (R03181, EC 5.2.1.2). Catalysed by maleylacetoacetate isomerase: 124408237.
(5) 4-Fumarylacetoacetate <=> Acetoacetate + Fumarate. Acetoacetate + Fumarate <=> 4-Fumarylacetoacetate + H2O (R01364, EC 3.7.1.2). Catalysed by fumarylacetoacetase: Faa (124409022).

## Sphingosine biosynthesis (module M00099, complete in this genome)
(1) Palmitoyl-CoA <=> 3-Dehydrosphinganine. Palmitoyl-CoA + L-Serine <=> 3-Dehydrosphinganine + CoA + CO2 (R01281, EC 2.3.1.50). Catalysed by serine palmitoyltransferase: lace (124404225), Spt-I (124409012).
(2) 3-Dehydrosphinganine <=> Sphinganine. Sphinganine + NADP+ <=> 3-Dehydrosphinganine + NADPH + H+ (R02978, EC 1.1.1.102). Catalysed by 3-dehydrosphinganine reductase: Kdsr (124412894).
(3) Sphinganine <=> Dihydroceramide. Acyl-CoA + Sphinganine <=> CoA + Dihydroceramide (R06517, EC 2.3.1.291). Catalysed by sphingoid base N-palmitoyltransferase: schlank (124409691).
(4) Dihydroceramide <=> N-Acylsphingosine. Dihydroceramide + 2 Ferrocytochrome b5 + Oxygen + 2 H+ <=> N-Acylsphingosine + 2 Ferricytochrome b5 + 2 H2O (R06519, EC 1.14.19.17). Catalysed by sphingolipid 4-desaturase/C4-monooxygenase: ifc (124409284).
(5) N-Acylsphingosine <=> Sphingosine. N-Acylsphingosine + H2O <=> Fatty acid + Sphingosine (R01494, EC 3.5.1.23). Catalysed by alkaline ceramidase: bwa (124414613); neutral ceramidase: CDase (124410267).

## N-glycan precursor trimming (module M00073, complete in this genome)
(1) (Glc)3 (GlcNAc)2 (Man)9 (Asn)1 <=> (Glc)2 (GlcNAc)2 (Man)9 (Asn)1. H2O + G00009 <=> beta-D-Glucose + G00171 (R05979, EC 3.2.1.106). Catalysed by mannosyl-oligosaccharide glucosidase: GCS1 (124407404).
(2) (Glc)2 (GlcNAc)2 (Man)9 (Asn)1 <=> (Glc)1 (GlcNAc)2 (Man)9 (Asn)1. H2O + G00171 <=> D-Glucose + G00010 (R05980, EC 3.2.1.207). Catalysed by mannosyl-oligosaccharide alpha-1,3-glucosidase: GCS2alpha (124410990).
(3) (Glc)1 (GlcNAc)2 (Man)9 (Asn)1 <=> (GlcNAc)2 (Man)9 (Asn)1. H2O + G00010 <=> D-Glucose + G00011 (R05981, EC 3.2.1.207). Catalysed by mannosyl-oligosaccharide alpha-1,3-glucosidase: GCS2alpha.
(4) (GlcNAc)2 (Man)9 (Asn)1 <=> (GlcNAc)2 (Man)8 (Asn)1. H2O + G00011 <=> D-Mannose + G10694 (R06722, EC 3.2.1.209). Catalysed by endoplasmic reticulum Man9GlcNAc2 1,2-alpha-mannosidase: alpha-Man-Ib (124407240).
(5) (GlcNAc)2 (Man)8 (Asn)1 <=> (GlcNAc)2 (Man)5 (Asn)1. G10694 + 3 H2O <=> G00012 + 3 D-Mannose (R12479, EC 3.2.1.113). Catalysed by mannosyl-oligosaccharide alpha-1,2-mannosidase: alpha-Man-Ia (124405358).

## Molybdenum cofactor biosynthesis, GTP => molybdenum cofactor (module M00880, complete in this genome)
(1) GTP <=> (8S)-3',8-Cyclo-7,8-dihydroguanosine 5'-triphosphate. GTP + S-Adenosyl-L-methionine + Reduced acceptor <=> (8S)-3',8-Cyclo-7,8-dihydroguanosine 5'-triphosphate + 5'-Deoxyadenosine + L-Methionine + Acceptor (R09394, EC 4.1.99.22). Catalysed by GTP 3',8-cyclase / cyclic pyranopterin monophosphate synthase: Mocs1 (124414863).
(2) (8S)-3',8-Cyclo-7,8-dihydroguanosine 5'-triphosphate <=> Precursor Z. (8S)-3',8-Cyclo-7,8-dihydroguanosine 5'-triphosphate + H2O <=> Precursor Z + Diphosphate (R11372, EC 4.6.1.17). Catalysed by GTP 3',8-cyclase / cyclic pyranopterin monophosphate synthase: Mocs1.
(3) Precursor Z <=> Molybdopterin. Precursor Z + 2 Thiocarboxy-[sulfur-carrier protein] <=> Molybdopterin + 2 Sulfur-carrier protein (R09395, EC 2.8.1.12). Catalysed by molybdopterin synthase catalytic subunit: Mocs2B (124407874).
(4) Molybdopterin <=> Adenylated molybdopterin. ATP + Molybdopterin <=> Diphosphate + Adenylated molybdopterin (R09726, EC 2.7.7.75). Catalysed by gephyrin: cin (124412996).
(5) Adenylated molybdopterin <=> Molybdoenzyme molybdenum cofactor. Adenylated molybdopterin + Molybdate <=> Molybdoenzyme molybdenum cofactor + AMP + H2O (R09735, EC 2.10.1.1). Catalysed by gephyrin: cin.

## Guanine ribonucleotide degradation, GMP => Urate (module M00959, complete in this genome)
(1) GMP <=> Guanosine. GMP + H2O <=> Guanosine + Orthophosphate (R01227, EC 3.1.3.5). Catalysed by 5'-nucleotidase: Nt5b; 5'-nucleotidase: 124416098, 124416329.
(2) Guanosine <=> Guanine. Guanosine + Orthophosphate <=> Guanine + alpha-D-Ribose 1-phosphate (R02147, EC 2.4.2.1). Catalysed by purine-nucleoside phosphorylase: 124408438.
(3) Guanine <=> Xanthine. Guanine + H2O <=> Xanthine + Ammonia (R01676, EC 3.5.4.3). Catalysed by guanine deaminase: DhpD (124411897).
(4) Xanthine <=> Urate. Reaction R02103 (ry, 124410828), as in step 7 of module M00958. Alternatively: Reaction R02107 (ry, 124410828), as in step 7 of module M00958.

## Methionine degradation (module M00035, complete in this genome)
(1) L-Methionine <=> S-Adenosyl-L-methionine. Orthophosphate + Diphosphate + S-Adenosyl-L-methionine <=> ATP + L-Methionine + H2O (R00177, EC 2.5.1.6). Catalysed by S-adenosylmethionine synthetase: Sam-S (124407068).
(2) S-Adenosyl-L-methionine <=> S-Adenosyl-L-homocysteine. S-Adenosyl-L-methionine + DNA cytosine <=> S-Adenosyl-L-homocysteine + 5-Methylcytosine in DNA (R04858, EC 2.1.1.37). Catalysed by DNA (cytosine-5)-methyltransferase 1: 124411269.
